A KEGG organism pathway
Organism: Streptococcus agalactiae A909 (serotype Ia) (Prokaryotes > Bacteria > Bacilli > Streptococcus)
The steps and any description are KEGG's general ones. This genome's genes are matched to them by orthology.

Genes:
  ddl (SAK_0892): D-alanine--D-alanine ligase [K01921; EC 6.3.2.4]
  alr (SAK_1696): alanine racemase [K01775; EC 5.1.1.1]
  murF (SAK_0893): UDP-N-acetylmuramoyl-tripeptide--D-alanyl-D-alanine ligase [K01929; EC 6.3.2.10]
  mraY (SAK_0360): phospho-N-acetylmuramoyl-pentapeptide-transferase [K01000; EC 2.7.8.13]
  murG (SAK_0578): UDP-N-acetylglucosamine--N-acetylmuramyl-(pentapeptide)pyrophosphoryl-undecaprenol N-acetylglucosamine transferase [K02563; EC 2.4.1.227]
  SAK_0143: D-alanyl-D-alanine carboxypeptidase [K07260; EC 3.4.17.14]
  SAK_1381: bsp protein [K07260; EC 3.4.17.14]

Name of this pathway: Vancomycin resistance - Streptococcus agalactiae A909 (serotype Ia)
KEGG pathway sak01502
Class: Human Diseases > Drug resistance: antimicrobial
